AGORA2 Enterococcus faecalis B1734: Galactose metabolism
Organism: Enterococcus faecalis B1734
8 reactions and 13 genes.

1. galactose-6-phosphate isomerase (GAL6PI), EC 5.3.1.26
   6-Phospho-D-galactose <-> D-Tagatose 6-phosphate  (cytosol)
   Genes: S9K_RS13000 or S9K_RS12995
   MetaNetX MNXR55526

2. b-galactosidase (LACZ), EC 3.2.1.23
   H2O + Lactose -> D-Galactose + D-glucose  (cytosol)
   Genes: S9K_RS12860
   MetaNetX MNXR93705

3. Galactokinase (GALK), EC 2.7.1.6
   ATP + D-Galactose -> ADP + D-galactopyranose 1-phosphate + H+  (cytosol)
   Genes: S9K_RS09325
   MetaNetX MNXR32659

4. Galactose-1-Phosphate Uridylyltransferase (GALT), EC 2.7.7.10, 2.7.7.64
   D-galactopyranose 1-phosphate + H+ + UTP <-> Diphosphate + UDP-D-galactose(2-)  (cytosol)
   Genes: S9K_RS17080 or S9K_RS09335
   Rhea 14212; KEGG R00502; MetaNetX MNXR100014

5. UDPglucose 4-Epimerase (UDPG4E), EC 5.1.3.2
   UDPglucose <-> UDP-D-galactose(2-)  (cytosol)
   Genes: S9K_RS14605 or S9K_RS09330 or S9K_RS07240 or S9K_RS17085
   KEGG R00291; MetaNetX MNXR105057

6. UDPglucose-Hexose-1-Phosphate Uridylyltransferase (UGLT), EC 2.7.7.12
   D-galactopyranose 1-phosphate + UDPglucose <-> D-Glucose 1-phosphate + UDP-D-galactose(2-)  (cytosol)
   KEGG R00955; MetaNetX MNXR105090

7. UTP-Glucose-1-Phosphate Uridylyltransferase (GALU), EC 2.7.7.9
   D-Glucose 1-phosphate + H+ + UTP <-> Diphosphate + UDPglucose  (cytosol)
   Genes: S9K_RS12585
   MetaNetX MNXR69105

8. Tagatose-bisphosphate aldolase (TGBPA), EC 4.1.2.40
   D-Tagatose 1,6-biphosphate <-> Dihydroxyacetone phosphate + Glyceraldehyde 3-phosphate  (cytosol)
   Genes: S9K_RS07490 or S9K_RS12870
   MetaNetX MNXR51075